One subsystem of test_dfba_model (Halo-GEM), a genome-scale metabolic model of an organism that the file does not name: 9 reactions and 7 genes.

- A(H2) + GTP + S-Adenosyl-L-methionine -> pmet_RXN-8340 in the cytosol. GTP 3',8'-cyclase (arm), no gene assigned.
- pmet_RXN-8340 + 0.0141278 prot_TD01GL002101 -> an oxidized electron carrier + 5'-Deoxyadenosine + (8S)-3',8-cyclo-7,8-dihydroguanosine 5'-triphosphate + L-Methionine + H+ in the cytosol. GTP 3',8'-cyclase (No1) (EC 4.1.99.22), encoded by TD01GL002101. Rhea 26378; KEGG R09394.
- (8S)-3',8-cyclo-7,8-dihydroguanosine 5'-triphosphate + 2.36627e-06 prot_TD01GL001672 -> Diphosphate + cyclic pyranopterin phosphate in the cytosol. cyclic pyranopterin monophosphate synthase (No1) (EC 4.6.1.17), encoded by TD01GL001672. Rhea 49581.
- H2O + cyclic pyranopterin phosphate + 2 Thiocarboxylated-MPT-synthases + 0.0146662 prot_TD01GL001673 -> Molybdopterin + 2 C-terminal Gly-Gly residue + 4 H+ in the cytosol. molybdopterin synthase (No1) (EC 2.8.1.12), encoded by TD01GL001673. Rhea 26334.
- pmet_RXN-8340 + 0.486668 prot_TD01GL003339 -> an oxidized electron carrier + 5'-Deoxyadenosine + (8S)-3',8-cyclo-7,8-dihydroguanosine 5'-triphosphate + L-Methionine + H+ in the cytosol. GTP 3',8'-cyclase (No2) (EC 4.1.99.22), encoded by TD01GL003339. Rhea 26378; KEGG R09394.
- Molybdate + Adenylated molybdopterin + H+ -> pmet_RXN-8348 in the cytosol. molybdopterin molybdotransferase (arm), no gene assigned.
- pmet_RXN-8348 + 3.59736e-08 prot_TD01GL003325 -> AMP + H2O + MoO2-molybdopterin cofactor in the cytosol. molybdopterin molybdotransferase (No1) (EC 2.10.1.1), encoded by TD01GL003325. Rhea 35048; KEGG R09735.
- pmet_RXN-8348 + 0.00653117 prot_TD01GL002102 -> AMP + H2O + MoO2-molybdopterin cofactor in the cytosol. molybdopterin molybdotransferase (No2) (EC 2.10.1.1), encoded by TD01GL002102. Rhea 35048; KEGG R09735.
- pmet_RXN-8348 + 0.00120974 prot_TD01GL003338 -> AMP + H2O + MoO2-molybdopterin cofactor in the cytosol. molybdopterin molybdotransferase (No3) (EC 2.10.1.1), encoded by TD01GL003338. Rhea 35048; KEGG R09735.

Genes: TD01GL002101, TD01GL003339, TD01GL001672, TD01GL001673, TD01GL003325, TD01GL002102, TD01GL003338

Subsystem: molybdenum cofactor biosynthesis